Phenylalanine metabolism in an organism or community that the file does not name
Subsystem of allOutput (diCenzo-GC/S_meliloti_pSymA_swapping), a genome-scale metabolic model of an organism or community that the file does not name. It holds 6 reactions and 14 genes.
The model file names no subsystems; reactions are grouped by the subsystem or pathway that their identifiers have in BiGG, VMH, KEGG or MetaCyc, so a group may be only a fragment of its pathway.

- 2-Oxoglutarate + L-Phenylalanine <=> L-Glutamate + Phenylpyruvate in the cytosol. L-Phenylalanine:2-oxoglutarate aminotransferase (EC 2.6.1.1, 2.6.1.5, 2.6.1.57), encoded by (smc03885 and (smc02393 or smc00710 or Annotated_BL225C.CDS.11992)) or ((smc03885 and (smc02393 or smc00710))).
- O2 + Phenylpyruvate => CO2 + 2-Hydroxyphenylacetate in the cytosol. Phenylpyruvate:oxygen oxidoreductase (hydroxylating,decarboxylating) (EC 1.13.11.27), encoded by (smc03211 or Annotated_BL225C.CDS.13449) or ((smc03211 or (smb20581))).
- H+ + L-Phenylalanine => CO2 + Phenethylamine in the cytosol. L-Phenylalanine carboxy-lyase (EC 4.1.1.28, 4.1.1.53), encoded by Annotated_BL225C.CDS.13690 or ((smb21414)).
- Acetyl-CoA + Succinyl-CoA <=> CoA + 3-Oxoadipyl-CoA in the cytosol. Succinyl-CoA:acetyl-CoA C-acyltransferase (EC 2.3.1.-, 2.3.1.16, 2.3.1.174), encoded by Annotated_BL225C.CDS.13441 or (smb20589).
- NAD + (3S)-3-Hydroxyadipyl-CoA <=> NADH + H+ + 3-Oxoadipyl-CoA in the cytosol. (S)-3-hydroxyacyl-CoA:NAD+ oxidoreductase (EC 1.1.1.157, 1.1.1.35), encoded by ((smc01638 or smc02227) and smc02227) or (((smc01638 or smc02227) and smc02227)).
- NAD + H2O + alpha-Tolualdehyde <=> NADH + H+ + PACT in the cytosol. Phenylacetaldehyde:NAD+ oxidoreductase (EC 1.2.1.39, 1.2.1.5), encoded by Annotated_BL225C.CDS.11791.